One subsystem of 118 (SBRG/bigg_models), a genome-scale metabolic model of an organism or community that the file does not name: 6 reactions and 10 genes.

reaction | equation | compartment | EC | gene rule | PMID
Glutaminase | L-Glutamine + H2O => Ammonium + L-Glutamate | periplasm | 1.4.1.13, 1.4.7.1, 3.5.1.2 | B21_02750 | -
Glutamine synthetase | Ammonium + ATP + L-Glutamate => Phosphate + ADP + L-Glutamine + H+ | cytosol | 6.3.1.2 | B21_03704 or B21_01285 | -
Glutaminase | L-Glutamine + H2O => Ammonium + L-Glutamate | cytosol | 1.4.1.13, 1.4.7.1, 3.5.1.2 | B21_01770 or B21_00441 or B21_01492 | -
Glutamate Decarboxylase | H+ + L-Glutamate => CO2 + 4-Aminobutanoate | cytosol | 4.1.1.15 | B21_01464 or B21_01464 | -
Glutamate dehydrogenase (NADP) | NADP+ + H2O + L-Glutamate <=> Ammonium + NADPH + 2-Oxoglutarate + H+ | cytosol | 1.4.1.13, 1.4.1.3, 1.4.1.4 | B21_01718 | -
Glutamate synthase (NADPH) | L-Glutamine + NADPH + 2-Oxoglutarate + H+ => NADP+ + 2 L-Glutamate | cytosol | 1.4.1.13 | ECBD_0530 and ECBD_0529 | -

Genes: B21_03704, B21_01285, B21_01464, B21_01718, B21_01770, B21_00441, B21_01492, B21_02750, ECBD_0530, ECBD_0529

Subsystem: Glutamate Metabolism